EMBL GEMs Paenibacillus daejeonensis DSM 15491: Glyoxylate Metabolism
Organism: Paenibacillus daejeonensis DSM 15491
3 reactions and 2 genes.
The model file names no subsystems; reactions are grouped by the subsystem or pathway that their identifiers have in BiGG, VMH, KEGG or MetaCyc, so a group may be only a fragment of its pathway.

1. Glycerate kinase, EC 2.7.1.31
   ATP + (R)-Glycerate → 3-Phospho-D-glycerate + ADP + H+  (cytosol)
   Genes: WP_020617062.1

2. Glycolate dehydrogenase (NAD), EC 1.1.1.79
   Glyoxylate + H+ + NADH → Glycolate + NAD+  (cytosol)
   Genes: WP_020616754.1

3. Glycolate dehydrogenase (NADP), EC 1.1.1.79
   Glyoxylate + H+ + NADPH → Glycolate + NADP+  (cytosol)
   Genes: WP_020616754.1